Metabolism of xenobiotics by cytochrome P450 in Mycobacterium paraintracellulare
Subsystem of 1138383.25 (emmamglass/ProbioticsAndWomensHealth), a genome-scale metabolic model of Mycobacterium paraintracellulare. It holds 10 reactions and 17 genes.
The model file names no subsystems; reactions are grouped by the subsystem or pathway that their identifiers have in BiGG, VMH, KEGG or MetaCyc, so a group may be only a fragment of its pathway.
Identifiers like myv:G155_19095 are KEGG genes, often of other species, which seem to stand in for this genome's matching genes.

1. Trichloroethanol:NAD+ oxidoreductase, EC 1.1.1.1
   Chloral hydrate + NADH + H+ <-> Trichloroethanol + H2O + NAD  (cytosol)
   Genes: myv:G155_19095 or bcr:BCAH187_A3528 or mit:OCO_05980 or bts:Btus_1061 or rpb:RPB_1148 or mir:OCQ_50400 or pact:CA264_20025 or lca:LSEI_2787 or mir:OCQ_19730 or msm:MSMEG_6616 or gpo:GPOL_c28920 or toy:FO059_07865 or mpa:MAP_1613c or bll:BLJ_0603 or mia:OCU_26730 or rpy:Y013_06250

2. bromobenzene-3,4-oxide hydrolase, EC 3.3.2.9
   Bromobenzene-3,4-oxide + H2O <-> Bromobenzene-3,4-dihydrodiol  (cytosol)
   Genes: fal:FRAAL3740

3. (1R,2S)-naphthalene 1,2-oxide hydrolase, EC 3.3.2.9
   (1R,2S)-Naphthalene epoxide + H2O <-> trans-1,2-Dihydronaphthalene-1,2-diol  (cytosol)
   Genes: fal:FRAAL3740

4. epoxide hydrolase, EC 3.3.2.9
   2,3-Epoxyaflatoxin B1 + H2O <-> Aflatoxin B1 diol  (cytosol)
   Genes: fal:FRAAL3740

5. microsomal epoxide hydrolase, EC 3.3.2.9
   1a,11b-Dihydro-4,9-dimethylbenz[a]anthra[3,4-b]oxirene + H2O <-> trans-3,4-Dihydro-3,4-dihydroxy-7,12-dimethylbenz[a]anthracene  (cytosol)
   Genes: fal:FRAAL3740

6. (1S,2R)-naphthalene 1,2-oxide hydrolase, EC 3.3.2.9
   (1S,2R)-Naphthalene epoxide + H2O <-> 1,2-Dihydronaphthalene-1,2-diol  (cytosol)
   Genes: fal:FRAAL3740

7. benzo[a]pyrene-7,8-oxide hydrolase, EC 3.3.2.9
   Benzo[a]pyrene-7,8-oxide + H2O <-> Benzo[a]pyrene-cis-7,8-dihydrodiol  (cytosol)
   Genes: fal:FRAAL3740

8. 1-nitronaphthalene-5,6-oxide hydrolase, EC 3.3.2.9
   1-Nitronaphthalene-5,6-oxide + H2O <-> 1,2-Dihydro-5-nitro-1,2-naphthalenediol  (cytosol)
   Genes: fal:FRAAL3740

9. microsomal epoxide hydrolase, EC 3.3.2.9
   7,12-Dimethylbenz[a]anthracene 5,6-oxide + H2O <-> trans-5,6-Dihydro-5,6-dihydroxy-7,12-dimethylbenz[a]anthracene  (cytosol)
   Genes: fal:FRAAL3740

10. bromobenzene-2,3-oxide hydrolase, EC 3.3.2.9
   Bromobenzene-2,3-oxide + H2O <-> Bromobenzene-2,3-dihydrodiol  (cytosol)
   Genes: fal:FRAAL3740

Genes: myv:G155_19095, bcr:BCAH187_A3528, mit:OCO_05980, bts:Btus_1061, rpb:RPB_1148, mir:OCQ_50400, pact:CA264_20025, lca:LSEI_2787, mir:OCQ_19730, msm:MSMEG_6616, gpo:GPOL_c28920, toy:FO059_07865, mpa:MAP_1613c, bll:BLJ_0603, mia:OCU_26730, rpy:Y013_06250, fal:FRAAL3740